Path2Models BMID000000141875: Aminoacyl-tRNA biosynthesis
Organism: Pseudomonas putida (strain KT2440)
26 reactions and 53 genes.
The model assigns no subsystems; reactions are grouped by the KEGG pathway of their KEGG reaction, so a group may be only a fragment of its pathway. Arrows are two-way because the pipeline did not curate directions.

reaction | equation | compartment | EC | gene rule | PMID
MNXR55909_i: selenophosphate:L-seryl-tRNASec selenium transferase | H(+) + phosphate + L-selenocysteinyl-tRNA(Sec) <-> selenophosphate + L-seryl-tRNA(Sec) | intracellular | 2.9.1.1 | PP_0493 or MetaCyc_GIXO_511_MONOMER | -
MNXR60695_i: L-serine:tRNASec ligase (AMP-forming) | H(+) + ATP + L-serine + tRNA(Sec) <-> diphosphate(3-) + AMP + L-seryl-tRNA(Sec) | intracellular | 6.1.1.11 | PP_4000 or MetaCyc_GIXO_4079_MONOMER | -
MNXR48752_i: L-glutamate:tRNA(Glu) ligase (AMP-forming) | ATP + L-glutamate + tRNA(Glu) <-> diphosphate(3-) + AMP + L-glutamyl-tRNA(Glu) | intracellular | 6.1.1.17, 6.1.1.24 | PP_1977 or MetaCyc_GIXO_2029_MONOMER | -
MNXR59559_i: Glu-tRNA(Gln):L-glutamine amido-ligase(ADP-forming) | H2O + ATP + L-glutamine zwitterion + L-glutamyl-tRNA(Glu) <-> 2 H(+) + ADP + L-glutamate + Gln-tRNA(Gln) + phosphate | intracellular | 6.3.5.7 | PP_0613 or PP_0930 or PP_0931 or PP_0932 or MetaCyc_GIXO_962_MONOMER or MetaCyc_GIXO_963_MONOMER or MetaCyc_GIXO_964_MONOMER | -
MNXR35885_i: L-Glutamine:tRNA(Gln) ligase (AMP-forming) | H(+) + diphosphate(3-) + AMP + Gln-tRNA(Gln) <-> ATP + L-glutamine zwitterion + tRNA(Gln) | intracellular | 6.1.1.18 | PP_2904 or MetaCyc_GIXO_2980_MONOMER | -
MNXR36000_i: Asp-tRNA(Asn):L-glutamine amido-ligase (ADP-forming) | H2O + ATP + L-glutamine zwitterion + L-aspartyl-tRNA(Asn) <-> 2 H(+) + ADP + L-glutamate + Asn-tRNA(Asn) + phosphate | intracellular | 6.3.5.6 | PP_0613 or PP_0930 or PP_0931 or PP_0932 | -
MNXR48605_i: L-Asparagine:tRNA(Asn) ligase (AMP-forming) | H(+) + diphosphate(3-) + AMP + Asn-tRNA(Asn) <-> L-asparagine zwitterion + ATP + tRNA(Asn) | intracellular | 6.1.1.22 | - | -
MNXR59509_i: L-Glutamate:tRNA(Gln) ligase (AMP-forming) | H(+) + ATP + tRNA(Gln) + L-glutamate <-> diphosphate(3-) + AMP + L-glutamyl-tRNA(Glu) | intracellular | 6.1.1.24 | MetaCyc_GIXO_2029_MONOMER | -
MNXR48610_i: L-Isoleucine:tRNA(Ile) ligase (AMP-forming) | H(+) + diphosphate(3-) + AMP + L-isoleucyl-tRNA(Ile) <-> L-isoleucine zwitterion + ATP + tRNA(Ile) | intracellular | 6.1.1.5 | PP_0603 or MetaCyc_GIXO_626_MONOMER | -
MNXR48609_i: L-Histidine:tRNA(His) ligase (AMP-forming) | H(+) + diphosphate(3-) + AMP + L-histidyl-tRNA(His) <-> L-histidine zwitterion + ATP + tRNA(His) | intracellular | 6.1.1.21 | PP_0854 or MetaCyc_GIXO_886_MONOMER | -
MNXR48614_i: L-Phenylalanine:tRNA(Ala) ligase (AMP-forming) | H(+) + diphosphate(3-) + AMP + L-phenylalanyl-tRNA(Phe) <-> ATP + tRNA(Phe) + L-phenylalanine | intracellular | 6.1.1.20 | PP_2469 or PP_2470 or MetaCyc_GIXO_2544_MONOMER or MetaCyc_GIXO_2545_MONOMER | -
MNXR48603_i: L-Arginine:tRNA(Arg) ligase (AMP-forming) | 2 H(+) + diphosphate(3-) + AMP + Arg-tRNA(Arg) <-> ATP + L-argininium(1+) + tRNA(Arg) | intracellular | 6.1.1.19 | PP_5089 or MetaCyc_GIXO_5185_MONOMER | -
MNXR55176_i: L-Cysteine:tRNA(Cys) ligase (AMP-forming) | H(+) + ATP + L-cysteine zwitterion + tRNA(Cys) <-> diphosphate(3-) + AMP + L-cysteinyl-tRNA(Cys) | intracellular | 6.1.1.16 | PP_2905 or MetaCyc_GIXO_2981_MONOMER | -
MNXR48608_i: glycine:tRNA(Gly) ligase (AMP-forming) | H(+) + diphosphate(3-) + AMP + glycyl-tRNA(Gly) <-> glycine + ATP + tRNA(Gly) | intracellular | 6.1.1.14 | PP_0060 or PP_0061 or MetaCyc_GIXO_60_MONOMER or MetaCyc_GIXO_61_MONOMER | -
MNXR55086_i: L-Aspartate:tRNA(Asp) ligase (AMP-forming) | ATP + L-aspartate(1-) + tRNA(Asp) <-> diphosphate(3-) + AMP + L-aspartyl-tRNA(Asn) | intracellular | 6.1.1.12, 6.1.1.23 | PP_1213 or MetaCyc_GIXO_1251_MONOMER | -
MNXR48615_i: L-Serine:tRNA(Ser) ligase (AMP-forming) | H(+) + diphosphate(3-) + AMP + L-seryl-tRNA(Ser) <-> ATP + L-serine + tRNA(Ser) | intracellular | 6.1.1.11 | PP_4000 or MetaCyc_GIXO_4079_MONOMER | -
MNXR48613_i: L-Methionine:tRNAMet ligase (AMP-forming) | H(+) + diphosphate(3-) + AMP + Met-tRNA(Met) <-> ATP + L-methionine zwitterion + tRNA(Met) | intracellular | 6.1.1.10 | PP_1097 or MetaCyc_GIXO_1129_MONOMER | -
MNXR50045_i: L-Valine:tRNAVal ligase (AMP-forming) | H(+) + diphosphate(3-) + AMP + L-valyl-tRNA(Val) <-> L-valine zwitterion + ATP + tRNA(Val) | intracellular | 6.1.1.9 | PP_0977 or MetaCyc_GIXO_1009_MONOMER | -
MNXR39686_i: L-Alanine:tRNA(Ala) ligase (AMP-forming) | H(+) + diphosphate(3-) + AMP + Ala-tRNA(Ala) <-> ATP + L-alanine zwitterion + tRNA(Ala) | intracellular | 6.1.1.7 | PP_4474 or MetaCyc_GIXO_4561_MONOMER | -
MNXR55679_i: L-Lysine:tRNALys ligase (AMP-forming) | H(+) + ATP + L-lysinium(1+) + MNXM95609 <-> diphosphate(3-) + AMP + L-lysyl-tRNA(Lys) | intracellular | 6.1.1.6 | PP_1496 or MetaCyc_GIXO_1537_MONOMER | -
MNXR48611_i: L-Leucine:tRNA(Leu) ligase (AMP-forming) | H(+) + diphosphate(3-) + AMP + Leu-tRNA(Leu) <-> L-leucine zwitterion + ATP + tRNA(Leu) | intracellular | 6.1.1.4 | PP_4794 or MetaCyc_GIXO_4888_MONOMER | -
MNXR48616_i: L-Threonine:tRNA(Thr) ligase (AMP-forming) | H(+) + diphosphate(3-) + AMP + L-threonyl-tRNA(Thr) <-> L-threonine zwitterion + ATP + tRNA(Thr) | intracellular | 6.1.1.3 | PP_2465 or MetaCyc_GIXO_2540_MONOMER | -
MNXR48617_i: L-Tryptophan -tRNA(Trp) ligase (AMP-forming) | H(+) + diphosphate(3-) + AMP + L-tryptophyl-tRNA(Trp) <-> ATP + tRNA(Trp) + L-tryptophan zwitterion | intracellular | 6.1.1.2 | PP_1311 or MetaCyc_GIXO_1351_MONOMER | -
MNXR39679_i: L-Tyrosine:tRNA(Tyr) ligase (AMP-forming) | H(+) + diphosphate(3-) + AMP + L-tyrosyl-tRNA(Tyr) <-> ATP + L-tyrosine zwitterion + tRNA(Tyr) | intracellular | 6.1.1.1 | PP_0436 or MetaCyc_GIXO_447_MONOMER | -
MNXR39691_i: L-proline:tRNA(Pro) ligase (AMP-forming) | H(+) + diphosphate(3-) + AMP + L-prolyl-tRNA(Pro) <-> L-proline + ATP + tRNA(Pro) | intracellular | 6.1.1.15 | PP_1205 or MetaCyc_GIXO_208_MONOMER or MetaCyc_GIXO_1243_MONOMER | -
MNXR55425_i: 10-Formyltetrahydrofolate:L-methionyl-tRNA N-formyltransferase | (6S)-5,6,7,8-tetrahydrofolate + N-formylmethionyl-tRNA(fMet) <-> 10-formyltetrahydrofolate(2-) + Met-tRNA(Met) | intracellular | 2.1.2.9 | PP_0067 | -

Genes: PP_0493, MetaCyc_GIXO_511_MONOMER, PP_0067, PP_1977, MetaCyc_GIXO_2029_MONOMER, PP_0603, MetaCyc_GIXO_626_MONOMER, PP_0854, MetaCyc_GIXO_886_MONOMER, PP_2469, PP_2470, MetaCyc_GIXO_2544_MONOMER, MetaCyc_GIXO_2545_MONOMER, PP_5089, MetaCyc_GIXO_5185_MONOMER, PP_2904, MetaCyc_GIXO_2980_MONOMER, PP_2905, MetaCyc_GIXO_2981_MONOMER, PP_0060, PP_0061, MetaCyc_GIXO_60_MONOMER, MetaCyc_GIXO_61_MONOMER, PP_1213, MetaCyc_GIXO_1251_MONOMER, PP_4000, MetaCyc_GIXO_4079_MONOMER, PP_1097, MetaCyc_GIXO_1129_MONOMER, PP_0977, MetaCyc_GIXO_1009_MONOMER, PP_4474, MetaCyc_GIXO_4561_MONOMER, PP_1496, MetaCyc_GIXO_1537_MONOMER, PP_4794, MetaCyc_GIXO_4888_MONOMER, PP_2465, MetaCyc_GIXO_2540_MONOMER, PP_1311, MetaCyc_GIXO_1351_MONOMER, PP_0436, MetaCyc_GIXO_447_MONOMER, PP_1205, MetaCyc_GIXO_208_MONOMER, MetaCyc_GIXO_1243_MONOMER, PP_0613, PP_0930, PP_0931, PP_0932, MetaCyc_GIXO_962_MONOMER, MetaCyc_GIXO_963_MONOMER, MetaCyc_GIXO_964_MONOMER